Vitamin B12 metabolism in Haemophilus influenzae F3047
Subsystem of AGORA2 Haemophilus influenzae F3047, a genome-scale metabolic model of Haemophilus influenzae F3047, version 2.01. It holds 9 reactions and 1 gene.
Reactions are grouped by the subsystem they have in other AGORA2 strains.

1. Cobinamide adenyltransferase, EC 2.5.1.17
   ATP + Cobinamide + H+ <=> Adenosyl cobinamide + triphosphate(5-)  (cytoplasm)

2. Adenosyl cobinamide kinase, EC 2.7.1.156
   Adenosyl cobinamide + ATP => Adenosyl cobinamide phosphate + ADP + H+  (cytoplasm)

3. Adenosyl cobinamide phosphate guanyltransferase, EC 2.7.1.156
   Adenosyl cobinamide phosphate + GTP + H+ => Adenosine-GDP-cobinamide + Diphosphate  (cytoplasm)

4. Adenosylcobalamin 5-phosphate synthase, EC 3.1.3.73
   Adenosine-GDP-cobinamide + N1-(alpha-D-ribosyl)-5,6-dimethylbenzimidazole => Adenosylcobalamin + GMP + H+  (cytoplasm)

5. Oxygen Independent coproporphyrinogen-III oxidase, EC 1.3.99.22
   2 S-Adenosyl-L-methionine + Coproporphyrinogen III => 2 CO2 + 2 5-Deoxyadenosine + 2 L-methionine + Protoporphyrinogen IX  (cytoplasm)

6. alpha-ribazole 5-phosphate phosphatase, EC 3.1.3.-
   N1-(5-Phospho-alpha-D-ribosyl)-5,6-dimethylbenzimidazole + H2O => phosphate + N1-(alpha-D-ribosyl)-5,6-dimethylbenzimidazole  (cytoplasm)

7. uroporphyrinogen methyltransferase, EC 2.1.1.107
   2 S-Adenosyl-L-methionine + Uroporphyrinogen III => 2 S-Adenosyl-L-homocysteine + dihydrosirohydrochlorin + H+  (cytoplasm)

8. sirohydrochlorin dehydrogenase (NAD), EC 1.3.1.76, 2.1.1.107
   dihydrosirohydrochlorin + NAD+ => H+ + NADH + sirohydrochlorin  (cytoplasm)
   Genes: 935897.3.446_2.peg

9. sirohydrochlorin ferrochelatase, EC 2.1.1.107, 1.3.1.76, 4.99.1.4
   Fe2+ + sirohydrochlorin => 3 H+ + Siroheme  (cytoplasm)